iCN718 strain model 1096997.4: Selenoamino acid metabolism
Organism: Acinetobacter baumannii strain 1096997.4
7 reactions and 8 genes.

1. Selenocystathionine L-homocysteine-lyase (deaminating), cytosol, EC 4.4.1.8
   H2O + Selenocystathionine -> H+ + Ammonium + Pyruvate + Selenohomocysteine  (cytosol)
   Genes: ABAYE0405

2. Se-Adenosylselenohomocysteine hydrolase, EC 3.3.1.1
   H2O + Se-Adenosylselenohomocysteine <-> Adenosine + H+ + Selenohomocysteine  (cytosol)
   Genes: ABAYE1142

3. Se-Adenosylselenohomocysteine hydrolase, EC 3.3.1.1
   H2O + Se-Adenosylselenohomocysteine -> Adenosine + Selenohomocysteine  (cytosol)

4. Selenomethionine adenosyltransferase, EC 2.5.1.6
   ATP C10H12N5O13P3 + H2O + Selenomethionine -> Phosphate + Diphosphate + Se-Adenosylselenomethionine  (cytosol)
   Genes: ABAYE2118

5. Selenate adenylyltransferase, EC 2.7.7.4
   ATP C10H12N5O13P3 + H+ + Selenate <-> Adenylylselenate + Diphosphate  (cytosol)
   Genes: ABAYE2790 and ABAYE2791

6. O3-Acetyl-L-serine acetate-lyase (adding hydrogen sulfide), cytosol, EC 2.5.1.47
   O-Acetyl-L-serine + Selenide -> Acetate + 2 H+ + Selenocysteine  (cytosol)
   Genes: ABAYE3184 or ABAYE3696

7. Selenocysteine lyase (nadph)
   Nicotinamide adenine dinucleotide phosphate - reduced + Selenocysteine <-> L-Alanine + Nicotinamide adenine dinucleotide phosphate + Selenide  (cytosol)
   Genes: ABAYE2250